# Biosynthesis of secondary metabolites - Actinokineospora sp. UTMC 2448 (part 1 of 3)
KEGG pathway actu01110
Organism: Actinokineospora sp. UTMC 2448 (Prokaryotes > Bacteria > Actinomycetota > Actinokineospora)
Projected from a reference pathway through KEGG orthologs, so not all of it need apply to this organism.
Class: Pathway map

## Valine/isoleucine biosynthesis, pyruvate => valine / 2-oxobutanoate => isoleucine (module M00019, complete in this genome)
(1) Pyruvate <=> (S)-2-Acetolactate. (S)-2-Acetolactate + CO2 <=> 2 Pyruvate (R00226, EC 2.2.1.6). Catalysed by acetolactate synthase I/II/III large subunit: ilvX (Actkin_01506), ilvB1 (Actkin_04992); acetolactate synthase I/III small subunit: ilvH (Actkin_04993).
(2) (S)-2-Acetolactate <=> 3-Hydroxy-3-methyl-2-oxobutanoic acid (R05071, EC 1.1.1.86). Catalysed by ketol-acid reductoisomerase: ilvC (Actkin_04994).
(3) 3-Hydroxy-3-methyl-2-oxobutanoic acid <=> (R)-2,3-Dihydroxy-3-methylbutanoate. (R)-2,3-Dihydroxy-3-methylbutanoate + NADP+ <=> 3-Hydroxy-3-methyl-2-oxobutanoic acid + NADPH + H+ (R04440, EC 1.1.1.86). Catalysed by ketol-acid reductoisomerase: ilvC.
  Alternative to steps 2-3: (S)-2-Acetolactate => (R)-2,3-Dihydroxy-3-methylbutanoate. (R)-2,3-Dihydroxy-3-methylbutanoate + NADP+ <=> (S)-2-Acetolactate + NADPH + H+ (R04439, EC 1.1.1.86). Catalysed by ketol-acid reductoisomerase: ilvC.
(4) (R)-2,3-Dihydroxy-3-methylbutanoate <=> 3-Methyl-2-oxobutanoic acid. (R)-2,3-Dihydroxy-3-methylbutanoate <=> 3-Methyl-2-oxobutanoic acid + H2O (R04441, EC 4.2.1.9). Catalysed by dihydroxy-acid dehydratase: ilvD (Actkin_04990).
(5) 3-Methyl-2-oxobutanoic acid <=> L-Valine. L-Valine + 2-Oxoglutarate <=> 3-Methyl-2-oxobutanoic acid + L-Glutamate (R01214, EC 2.6.1.42). Catalysed by branched-chain amino acid aminotransferase: ilvE (Actkin_01547).
(6) New starting compound: 2-Oxobutanoate <=> (S)-2-Aceto-2-hydroxybutanoate. Pyruvate + 2-Oxobutanoate <=> (S)-2-Aceto-2-hydroxybutanoate + CO2 (R08648, EC 2.2.1.6). Catalysed by acetolactate synthase I/II/III large subunit: ilvX, ilvB1; acetolactate synthase I/III small subunit: ilvH.
(7) (S)-2-Aceto-2-hydroxybutanoate <=> (R)-3-Hydroxy-3-methyl-2-oxopentanoate (R05069, EC 1.1.1.86). Catalysed by ketol-acid reductoisomerase: ilvC.
(8) (R)-3-Hydroxy-3-methyl-2-oxopentanoate <=> (R)-2,3-Dihydroxy-3-methylpentanoate. (R)-2,3-Dihydroxy-3-methylpentanoate + NADP+ <=> (R)-3-Hydroxy-3-methyl-2-oxopentanoate + NADPH + H+ (R05068, EC 1.1.1.86). Catalysed by ketol-acid reductoisomerase: ilvC.
(9) (R)-2,3-Dihydroxy-3-methylpentanoate <=> (S)-3-Methyl-2-oxopentanoic acid. (R)-2,3-Dihydroxy-3-methylpentanoate <=> (S)-3-Methyl-2-oxopentanoic acid + H2O (R05070, EC 4.2.1.9). Catalysed by dihydroxy-acid dehydratase: ilvD.
(10) (S)-3-Methyl-2-oxopentanoic acid <=> L-Isoleucine. L-Isoleucine + 2-Oxoglutarate <=> (S)-3-Methyl-2-oxopentanoic acid + L-Glutamate (R02199, EC 2.6.1.42). Catalysed by branched-chain amino acid aminotransferase: ilvE.

## Histidine biosynthesis, PRPP => histidine (module M00026, complete in this genome)
(1) 5-Phospho-alpha-D-ribose 1-diphosphate <=> 1-(5-Phospho-D-ribosyl)-ATP. 1-(5-Phospho-D-ribosyl)-ATP + Diphosphate <=> ATP + 5-Phospho-alpha-D-ribose 1-diphosphate (R01071, EC 2.4.2.17). Catalysed by ATP phosphoribosyltransferase: hisG (Actkin_02759).
(2) 1-(5-Phospho-D-ribosyl)-ATP <=> Phosphoribosyl-AMP. 1-(5-Phospho-D-ribosyl)-ATP + H2O <=> Phosphoribosyl-AMP + Diphosphate (R04035, EC 3.6.1.31). Catalysed by phosphoribosyl-ATP pyrophosphohydrolase: hisE (Actkin_02758).
(3) Phosphoribosyl-AMP <=> 5-(5-Phospho-D-ribosylaminoformimino)-1-(5-phosphoribosyl)-imidazole-4-carboxamide. Phosphoribosyl-AMP + H2O <=> 5-(5-Phospho-D-ribosylaminoformimino)-1-(5-phosphoribosyl)-imidazole-4-carboxamide (R04037, EC 3.5.4.19). Catalysed by phosphoribosyl-AMP cyclohydrolase: Actkin_04628.
(4) 5-(5-Phospho-D-ribosylaminoformimino)-1-(5-phosphoribosyl)-imidazole-4-carboxamide <=> N-(5'-Phospho-D-1'-ribulosylformimino)-5-amino-1-(5''-phospho-D-ribosyl)-4-imidazolecarboxamide (R04640, EC 5.3.1.16). Catalysed by phosphoribosyl isomerase A: priA_2 (Actkin_04636).
(5) N-(5'-Phospho-D-1'-ribulosylformimino)-5-amino-1-(5''-phospho-D-ribosyl)-4-imidazolecarboxamide <=> D-erythro-1-(Imidazol-4-yl)glycerol 3-phosphate. N-(5'-Phospho-D-1'-ribulosylformimino)-5-amino-1-(5''-phospho-D-ribosyl)-4-imidazolecarboxamide + L-Glutamine <=> D-erythro-1-(Imidazol-4-yl)glycerol 3-phosphate + 1-(5'-Phosphoribosyl)-5-amino-4-imidazolecarboxamide + L-Glutamate (R04558, EC 4.3.2.10). Catalysed by imidazole glycerol-phosphate synthase subunit HisF: hisF (Actkin_04630); imidazole glycerol-phosphate synthase subunit HisH: hisH (Actkin_04637).
(6) D-erythro-1-(Imidazol-4-yl)glycerol 3-phosphate <=> 3-(Imidazol-4-yl)-2-oxopropyl phosphate. D-erythro-1-(Imidazol-4-yl)glycerol 3-phosphate <=> 3-(Imidazol-4-yl)-2-oxopropyl phosphate + H2O (R03457, EC 4.2.1.19). Catalysed by imidazoleglycerol-phosphate dehydratase: hisB (Actkin_04645).
(7) 3-(Imidazol-4-yl)-2-oxopropyl phosphate <=> L-Histidinol phosphate. L-Histidinol phosphate + 2-Oxoglutarate <=> 3-(Imidazol-4-yl)-2-oxopropyl phosphate + L-Glutamate (R03243, EC 2.6.1.9). Catalysed by histidinol-phosphate aminotransferase: pat (Actkin_00190), cobD (Actkin_00932), hisC (Actkin_04646).
(8) L-Histidinol phosphate <=> L-Histidinol. L-Histidinol phosphate + H2O <=> L-Histidinol + Orthophosphate (R03013, EC 3.1.3.15). Catalysed by histidinol-phosphatase: hisN_1 (Actkin_05561).
(9) L-Histidinol <=> L-Histidinal. L-Histidinol + NAD+ <=> L-Histidinal + NADH + H+ (R03012, EC 1.1.1.23). Catalysed by histidinol dehydrogenase: hisD (Actkin_04647).
(10) L-Histidinal <=> L-Histidine. L-Histidinal + H2O + NAD+ <=> L-Histidine + NADH + H+ (R01163, EC 1.1.1.23). Catalysed by histidinol dehydrogenase: hisD.

## C5 isoprenoid biosynthesis, non-mevalonate pathway (module M00096, complete in this genome)
(1) D-Glyceraldehyde 3-phosphate + Pyruvate <=> 1-Deoxy-D-xylulose 5-phosphate. Pyruvate + D-Glyceraldehyde 3-phosphate <=> 1-Deoxy-D-xylulose 5-phosphate + CO2 (R05636, EC 2.2.1.7). Catalysed by 1-deoxy-D-xylulose-5-phosphate synthase: dxs_1 (Actkin_01708), dxs_3 (Actkin_02986).
(2) 1-Deoxy-D-xylulose 5-phosphate <=> 2-C-Methyl-D-erythritol 4-phosphate. 2-C-Methyl-D-erythritol 4-phosphate + NADP+ <=> 1-Deoxy-D-xylulose 5-phosphate + NADPH + H+ (R05688, EC 1.1.1.267). Catalysed by 1-deoxy-D-xylulose-5-phosphate reductoisomerase: dxr (Actkin_04848).
(3) 2-C-Methyl-D-erythritol 4-phosphate <=> 4-(Cytidine 5'-diphospho)-2-C-methyl-D-erythritol. 2-C-Methyl-D-erythritol 4-phosphate + CTP <=> 4-(Cytidine 5'-diphospho)-2-C-methyl-D-erythritol + Diphosphate (R05633, EC 2.7.7.60). Catalysed by 2-C-methyl-D-erythritol 4-phosphate cytidylyltransferase: ispD (Actkin_00403).
(4) 4-(Cytidine 5'-diphospho)-2-C-methyl-D-erythritol <=> 2-Phospho-4-(cytidine 5'-diphospho)-2-C-methyl-D-erythritol. 4-(Cytidine 5'-diphospho)-2-C-methyl-D-erythritol + ATP <=> 2-Phospho-4-(cytidine 5'-diphospho)-2-C-methyl-D-erythritol + ADP (R05634, EC 2.7.1.148). Catalysed by 4-diphosphocytidyl-2-C-methyl-D-erythritol kinase: ispE (Actkin_00652).
(5) 2-Phospho-4-(cytidine 5'-diphospho)-2-C-methyl-D-erythritol <=> 2-C-Methyl-D-erythritol 2,4-cyclodiphosphate. 2-Phospho-4-(cytidine 5'-diphospho)-2-C-methyl-D-erythritol <=> 2-C-Methyl-D-erythritol 2,4-cyclodiphosphate + CMP (R05637, EC 4.6.1.12). Catalysed by 2-C-methyl-D-erythritol 2,4-cyclodiphosphate synthase: ispF (Actkin_00402).
(6) 2-C-Methyl-D-erythritol 2,4-cyclodiphosphate <=> 1-Hydroxy-2-methyl-2-butenyl 4-diphosphate. 2-C-Methyl-D-erythritol 2,4-cyclodiphosphate + 2 Reduced ferredoxin <=> 1-Hydroxy-2-methyl-2-butenyl 4-diphosphate + H2O + 2 Oxidized ferredoxin (R08689, EC 1.17.7.1). Catalysed by (E)-4-hydroxy-3-methylbut-2-enyl-diphosphate synthase: ispG_1 (Actkin_02985), ispG_2 (Actkin_04846). Alternatively: 1-Hydroxy-2-methyl-2-butenyl 4-diphosphate + H2O + Oxidized flavodoxin <=> 2-C-Methyl-D-erythritol 2,4-cyclodiphosphate + Reduced flavodoxin (R10859, EC 1.17.7.3). Catalysed by (E)-4-hydroxy-3-methylbut-2-enyl-diphosphate synthase: ispG_1, ispG_2.
(7) 1-Hydroxy-2-methyl-2-butenyl 4-diphosphate <=> Isopentenyl diphosphate. 1-Hydroxy-2-methyl-2-butenyl 4-diphosphate + 2 Reduced ferredoxin + 2 H+ <=> Isopentenyl diphosphate + 2 Oxidized ferredoxin + H2O (R05884, EC 1.17.7.4). Catalysed by 4-hydroxy-3-methylbut-2-en-1-yl diphosphate reductase: ispH (Actkin_00743).
(8) Isopentenyl diphosphate <=> Dimethylallyl diphosphate (R01123, EC 5.3.3.2). Catalysed by isopentenyl-diphosphate Delta-isomerase: idi (Actkin_01095).

## Type II polyketide backbone biosynthesis, acyl-CoA + malonyl-CoA => polyketide (module M00778, complete in this genome)
(1) Malonyl-CoA <=> 3,5,7,9,11,13,15-Heptaoxo-hexadecanoyl-[acp]. 8 Malonyl-CoA + Acyl-carrier protein <=> 3,5,7,9,11,13,15-Heptaoxo-hexadecanoyl-[acp] + 8 CO2 + 8 CoA (R09258, EC 2.3.1.-). Catalysed by minimal PKS ketosynthase (KS/KS alpha): Actkin_02486; minimal PKS chain-length factor (CLF/KS beta): Actkin_02487; minimal PKS acyl carrier protein: Actkin_02488.
(2) 3,5,7,9,11,13,15-Heptaoxo-hexadecanoyl-[acp] <=> 7,9,12-Octaketide intermediate 1 (R09259). Catalysed by minimal PKS ketosynthase (KS/KS alpha): Actkin_02486; minimal PKS chain-length factor (CLF/KS beta): Actkin_02487; minimal PKS acyl carrier protein: Actkin_02488.
(3) 7,9,12-Octaketide intermediate 1 <=> 7,9,12-Octaketide intermediate 2. Reaction R09262. No gene is listed for this step.
(4) 7,9,12-Octaketide intermediate 2 <=> 7,9,12-Octaketide intermediate 3. Reaction R09265. No gene is listed for this step.
(5) 7,9,12-Octaketide intermediate 3 <=> Octaketide bicyclic intermediate. 7,9,12-Octaketide intermediate 3 <=> Octaketide bicyclic intermediate + H2O (R09305, EC 4.-.-.-). Catalysed by cyclase: Actkin_02827.
(6) From the substrate of step 1: Malonamoyl-[acyl-carrier protein] + Malonyl-CoA <=> 18-Carbamoyl-3,5,7,9,11,13,15,17-octaoxooctadecanoyl-[acp]. Malonamoyl-[acyl-carrier protein] + 8 Malonyl-CoA <=> 18-Carbamoyl-3,5,7,9,11,13,15,17-octaoxooctadecanoyl-[acp] + 8 CO2 + 8 CoA (R11516, EC 2.3.1.260). Catalysed by minimal PKS ketosynthase (KS/KS alpha): Actkin_02486; minimal PKS chain-length factor (CLF/KS beta): Actkin_02487; minimal PKS acyl carrier protein: Actkin_02488.
(7) 18-Carbamoyl-3,5,7,9,11,13,15,17-octaoxooctadecanoyl-[acp] <=> C-9 Reduced nonaketamide. Reaction R06642. No gene is listed for this step.
(8) C-9 Reduced nonaketamide <=> Nonaketamide monocyclic intermediate. Reaction R09187. No gene is listed for this step.
(9) Nonaketamide monocyclic intermediate <=> Nonaketamide tricyclic intermediate (R09188). Catalysed by cyclase: kynB_1 (Actkin_02483).
(10) From the substrate of step 6: Malonyl-CoA <=> 3,5,7,9,11,13,15,17,19-Nonaoxo-eicosanoyl-[acp]. 10 Malonyl-CoA + Acyl-carrier protein <=> 3,5,7,9,11,13,15,17,19-Nonaoxo-eicosanoyl-[acp] + 10 CO2 + 10 CoA (R06643, EC 2.3.1.235, 2.3.1.-). Catalysed by minimal PKS ketosynthase (KS/KS alpha): Actkin_02486; minimal PKS chain-length factor (CLF/KS beta): Actkin_02487; minimal PKS acyl carrier protein: Actkin_02488.
(11) 3,5,7,9,11,13,15,17,19-Nonaoxo-eicosanoyl-[acp] => 7,9,12-Decaketide intermediate 1. Reaction R09260. No gene is listed for this step.
(12) 7,9,12-Decaketide intermediate 1 <=> 7,9,12-Decaketide intermediate 2. Reaction R09263. No gene is listed for this step.
(13) 7,9,12-Decaketide intermediate 2 <=> 7,9,12-Decaketide intermediate 3. Reaction R09266. No gene is listed for this step.
(14) 7,9,12-Decaketide intermediate 3 <=> Deoxynogalonate (R09325). Catalysed by cyclase: kynB_1.
(15) From the product of step 10: 3,5,7,9,11,13,15,17,19-Nonaoxo-eicosanoyl-[acp] <=> 7,12-Decaketide intermediate 1. 3,5,7,9,11,13,15,17,19-Nonaoxo-eicosanoyl-[acp] <=> 7,12-Decaketide intermediate 1 + H2O (R09268, EC 4.2.1.-). Catalysed by C7-C12 aromatase (ARO/CYC): Actkin_02485.
(16) 7,12-Decaketide intermediate 1 <=> Decaketide tricyclic intermediate (R09350). Catalysed by cyclase: kynB_1.
(17) From the product of step 10: 3,5,7,9,11,13,15,17,19-Nonaoxo-eicosanoyl-[acp] <=> 9,14-Decaketide intermediate 1. Reaction R09269. No gene is listed for this step.

## Siroheme biosynthesis, glutamyl-tRNA => siroheme (module M00846, complete in this genome)
(1) L-Glutamyl-tRNA(Glu) <=> (S)-4-Amino-5-oxopentanoate. L-Glutamyl-tRNA(Glu) + NADPH + H+ <=> (S)-4-Amino-5-oxopentanoate + tRNA(Glu) + NADP+ (R04109, EC 1.2.1.70). Catalysed by glutamyl-tRNA reductase: hemA (Actkin_06072).
(2) (S)-4-Amino-5-oxopentanoate <=> 5-Aminolevulinate. 5-Aminolevulinate <=> (S)-4-Amino-5-oxopentanoate (R02272, EC 5.4.3.8). Catalysed by glutamate-1-semialdehyde 2,1-aminomutase: hemL (Actkin_06060).
(3) 5-Aminolevulinate <=> Porphobilinogen. 2 5-Aminolevulinate <=> Porphobilinogen + 2 H2O (R00036, EC 4.2.1.24). Catalysed by porphobilinogen synthase: hemB (Actkin_06069).
(4) Porphobilinogen <=> Hydroxymethylbilane. 4 Porphobilinogen + H2O <=> Hydroxymethylbilane + 4 Ammonia (R00084, EC 2.5.1.61). Catalysed by hydroxymethylbilane synthase: hemC (Actkin_06071).
(5) Hydroxymethylbilane <=> Uroporphyrinogen III. Hydroxymethylbilane <=> Uroporphyrinogen III + H2O (R03165, EC 4.2.1.75). Catalysed by uroporphyrinogen-III synthase: Actkin_00902; uroporphyrinogen III methyltransferase / synthase: cysG_2 (Actkin_06070).
(6) Uroporphyrinogen III <=> Precorrin 2. 2 S-Adenosyl-L-methionine + Uroporphyrinogen III <=> 2 S-Adenosyl-L-homocysteine + Precorrin 2 (R03194, EC 2.1.1.107). Catalysed by uroporphyrin-III C-methyltransferase / precorrin-2 dehydrogenase / sirohydrochlorin ferrochelatase: cysG_1 (Actkin_04824); uroporphyrinogen III methyltransferase / synthase: cysG_2.
(7) Precorrin 2 <=> Sirohydrochlorin. Precorrin 2 + NAD+ <=> Sirohydrochlorin + NADH + H+ (R03947, EC 1.3.1.76). Catalysed by uroporphyrin-III C-methyltransferase / precorrin-2 dehydrogenase / sirohydrochlorin ferrochelatase: cysG_1.
(8) Sirohydrochlorin <=> Siroheme. Siroheme + 2 H+ <=> Fe2+ + Sirohydrochlorin (R02864, EC 4.99.1.4). Catalysed by uroporphyrin-III C-methyltransferase / precorrin-2 dehydrogenase / sirohydrochlorin ferrochelatase: cysG_1.

## Threonine biosynthesis, aspartate => homoserine => threonine (module M00018, complete in this genome)
(1) L-Aspartate <=> 4-Phospho-L-aspartate. ATP + L-Aspartate <=> ADP + 4-Phospho-L-aspartate (R00480, EC 2.7.2.4). Catalysed by aspartate kinase: ask (Actkin_00247).
(2) 4-Phospho-L-aspartate <=> L-Aspartate 4-semialdehyde. L-Aspartate 4-semialdehyde + Orthophosphate + NADP+ <=> 4-Phospho-L-aspartate + NADPH + H+ (R02291, EC 1.2.1.11). Catalysed by aspartate-semialdehyde dehydrogenase: asd (Actkin_00248).
(3) L-Aspartate 4-semialdehyde <=> L-Homoserine. L-Homoserine + NAD+ <=> L-Aspartate 4-semialdehyde + NADH + H+ (R01773, EC 1.1.1.3). Catalysed by homoserine dehydrogenase: hom (Actkin_05157). Alternatively: L-Homoserine + NADP+ <=> L-Aspartate 4-semialdehyde + NADPH + H+ (R01775, EC 1.1.1.3). Catalysed by homoserine dehydrogenase: hom.
(4) L-Homoserine <=> O-Phospho-L-homoserine. ATP + L-Homoserine <=> ADP + O-Phospho-L-homoserine (R01771, EC 2.7.1.39). Catalysed by homoserine kinase: thrB (Actkin_05155).
(5) O-Phospho-L-homoserine <=> L-Threonine. O-Phospho-L-homoserine + H2O <=> L-Threonine + Orthophosphate (R01466, EC 4.2.3.1). Catalysed by threonine synthase: thrC_1 (Actkin_01397), thrC_2 (Actkin_05156).

## Lycopene biosynthesis, geranylgeranyl-PP => lycopene (module M00097, complete in this genome)
(1) Geranylgeranyl diphosphate <=> Prephytoene diphosphate. 2 Geranylgeranyl diphosphate <=> Diphosphate + Prephytoene diphosphate (R02065, EC 2.5.1.32). Catalysed by 15-cis-phytoene synthase: crtM_1 (Actkin_01603), crtM_2 (Actkin_02219).
(2) Prephytoene diphosphate <=> 15-cis-Phytoene. Prephytoene diphosphate <=> Diphosphate + 15-cis-Phytoene (R04218, EC 2.5.1.32). Catalysed by 15-cis-phytoene synthase: crtM_1, crtM_2.
(3) 15-cis-Phytoene <=> 15,9'-dicis-Phytofluene. Reaction R09653. No gene is listed for this step.
(4) 15,9'-dicis-Phytofluene <=> 9,15,9'-tricis-zeta-Carotene. Reaction R09654. No gene is listed for this step.
(5) 9,15,9'-tricis-zeta-Carotene <=> 9,9'-dicis-zeta-Carotene. Reaction R09655. No gene is listed for this step.
(6) 9,9'-dicis-zeta-Carotene <=> 7,9,9'-tricis-Neurosporene. Reaction R09656. No gene is listed for this step.
(7) 7,9,9'-tricis-Neurosporene <=> 7,9,7',9'-tetracis-Lycopene. Reaction R09658. No gene is listed for this step.
(8) 7,9,7',9'-tetracis-Lycopene <=> Lycopene. Reaction R07512. No gene is listed for this step.
(9) From the product of step 2: 15-cis-Phytoene <=> all-trans-Phytofluene. 15-cis-Phytoene + Acceptor <=> all-trans-Phytofluene + Reduced acceptor (R09692, EC 1.3.99.28, 1.3.99.29, 1.3.99.31). Catalysed by phytoene desaturase: carA2_1 (Actkin_01605), carA2_2 (Actkin_02218).
(10) all-trans-Phytofluene <=> all-trans-zeta-Carotene. all-trans-Phytofluene + Acceptor <=> all-trans-zeta-Carotene + Reduced acceptor (R04787, EC 1.3.99.28, 1.3.99.29, 1.3.99.31). Catalysed by phytoene desaturase: carA2_1, carA2_2.
(11) all-trans-zeta-Carotene <=> all-trans-Neurosporene. all-trans-zeta-Carotene + Reduced acceptor + Oxygen <=> all-trans-Neurosporene + 2 H2O + Acceptor (R04798, EC 1.3.99.26, 1.3.99.28, 1.3.99.31). Catalysed by phytoene desaturase: carA2_1, carA2_2.
(12) all-trans-Neurosporene <=> Lycopene. all-trans-Neurosporene + Reduced acceptor + Oxygen <=> Lycopene + Acceptor + 2 H2O (R04800, EC 1.3.99.26, 1.3.99.31). Catalysed by phytoene desaturase: carA2_1, carA2_2.

## Ornithine-ammonia cycle (module M00978, complete in this genome)
(1) Ammonia <=> L-Glutamine. ATP + L-Glutamate + Ammonia <=> ADP + Orthophosphate + L-Glutamine (R00253, EC 6.3.1.2). Catalysed by glutamine synthetase: glnA_1 (Actkin_00958), glnA1 (Actkin_00969), glnA_2 (Actkin_01098), puuA (Actkin_01800).
(2) L-Glutamine <=> Carbamoyl phosphate. 2 ATP + L-Glutamine + HCO3- + H2O <=> 2 ADP + Orthophosphate + L-Glutamate + Carbamoyl phosphate (R00575, EC 6.3.5.5). Catalysed by carbamoyl-phosphate synthase large subunit: carB_1 (Actkin_02026); carbamoyl-phosphate synthase small subunit: carA (Actkin_02025).
(3) Carbamoyl phosphate <=> L-Citrulline. Carbamoyl phosphate + L-Ornithine <=> Orthophosphate + L-Citrulline (R01398, EC 2.1.3.3). Catalysed by ornithine carbamoyltransferase: argF (Actkin_02046).
(4) L-Citrulline <=> N-(L-Arginino)succinate. ATP + L-Citrulline + L-Aspartate <=> AMP + Diphosphate + N-(L-Arginino)succinate (R01954, EC 6.3.4.5). Catalysed by argininosuccinate synthase: argG_1 (Actkin_02048), argG_2 (Actkin_04775).
(5) N-(L-Arginino)succinate <=> L-Arginine. N-(L-Arginino)succinate <=> Fumarate + L-Arginine (R01086, EC 4.3.2.1). Catalysed by argininosuccinate lyase: argH (Actkin_02049).
(6) L-Arginine <=> CO2 + Ammonia. L-Arginine + 2 H2O <=> L-Ornithine + CO2 + 2 Ammonia (R13308, EC 3.5.3.27). Catalysed by arginine dihydrolase: Actkin_01202, Actkin_05999.

## Leucine biosynthesis, 2-oxoisovalerate => 2-oxoisocaproate (module M00432, complete in this genome)
(1) 3-Methyl-2-oxobutanoic acid + Acetyl-CoA <=> alpha-Isopropylmalate. alpha-Isopropylmalate + CoA <=> Acetyl-CoA + 3-Methyl-2-oxobutanoic acid + H2O (R01213, EC 2.3.3.13). Catalysed by 2-isopropylmalate synthase: leuA_1 (Actkin_00242), leuA_2 (Actkin_04980).
(2) alpha-Isopropylmalate <=> (2R,3S)-3-Isopropylmalate. alpha-Isopropylmalate <=> 2-Isopropylmaleate + H2O (R03968, EC 4.2.1.33). Catalysed by 3-isopropylmalate/(R)-2-methylmalate dehydratase large subunit: leuC (Actkin_04959); 3-isopropylmalate/(R)-2-methylmalate dehydratase small subunit: leuD (Actkin_04958). Then: (2R,3S)-3-Isopropylmalate <=> 2-Isopropylmaleate + H2O (R04001, EC 4.2.1.33). Catalysed by 3-isopropylmalate/(R)-2-methylmalate dehydratase large subunit: leuC; 3-isopropylmalate/(R)-2-methylmalate dehydratase small subunit: leuD.
(3) (2R,3S)-3-Isopropylmalate => 4-Methyl-2-oxopentanoate. (2R,3S)-3-Isopropylmalate + NAD+ <=> (2S)-2-Isopropyl-3-oxosuccinate + NADH + H+ (R04426, EC 1.1.1.85). Catalysed by 3-isopropylmalate dehydrogenase: leuB (Actkin_04983). Then: 4-Methyl-2-oxopentanoate + CO2 <=> (2S)-2-Isopropyl-3-oxosuccinate (R01652). Non-enzymatic.

## C10-C20 isoprenoid biosynthesis, bacteria (module M00364, complete in this genome)
(1) Dimethylallyl diphosphate + Isopentenyl diphosphate <=> Geranyl diphosphate. Dimethylallyl diphosphate + Isopentenyl diphosphate <=> Diphosphate + Geranyl diphosphate (R01658, EC 2.5.1.1). Catalysed by geranylgeranyl diphosphate synthase, type I: Actkin_01606, Actkin_02217, Actkin_03773, Actkin_05334.
(2) Geranyl diphosphate + Isopentenyl diphosphate <=> trans,trans-Farnesyl diphosphate. Geranyl diphosphate + Isopentenyl diphosphate <=> Diphosphate + trans,trans-Farnesyl diphosphate (R02003, EC 2.5.1.10). Catalysed by geranylgeranyl diphosphate synthase, type I: Actkin_01606, Actkin_02217, Actkin_03773, Actkin_05334.
(3) trans,trans-Farnesyl diphosphate + Isopentenyl diphosphate <=> Geranylgeranyl diphosphate. trans,trans-Farnesyl diphosphate + Isopentenyl diphosphate <=> Diphosphate + Geranylgeranyl diphosphate (R02061, EC 2.5.1.29). Catalysed by geranylgeranyl diphosphate synthase, type I: Actkin_01606, Actkin_02217, Actkin_03773, Actkin_05334.

## Heme biosynthesis, plants and bacteria, glutamate => heme (module M00121, partly present)
(1) L-Glutamate <=> L-Glutamyl-tRNA(Glu). tRNA(Glu) + L-Glutamate + ATP <=> L-Glutamyl-tRNA(Glu) + Diphosphate + AMP (R05578, EC 6.1.1.17). Catalysed by glutamyl-tRNA synthetase: gltX (Actkin_04964).
(2) L-Glutamyl-tRNA(Glu) <=> (S)-4-Amino-5-oxopentanoate. Reaction R04109 (hemA), as in step 1 of module M00846.
(3) (S)-4-Amino-5-oxopentanoate <=> 5-Aminolevulinate. Reaction R02272 (hemL), as in step 2 of module M00846.
(4) 5-Aminolevulinate <=> Porphobilinogen. Reaction R00036 (hemB), as in step 3 of module M00846.
(5) Porphobilinogen <=> Hydroxymethylbilane. Reaction R00084 (hemC), as in step 4 of module M00846.
(6) Hydroxymethylbilane <=> Uroporphyrinogen III. Reaction R03165 (Actkin_00902, cysG_2), as in step 5 of module M00846.
(7) Uroporphyrinogen III <=> Coproporphyrinogen III. Uroporphyrinogen III <=> Coproporphyrinogen III + 4 CO2 (R03197, EC 4.1.1.37). Catalysed by uroporphyrinogen decarboxylase: hemE (Actkin_01728).
(8) Coproporphyrinogen III <=> Protoporphyrinogen IX. Reaction R03220 or R06895. No gene is listed for this step.
(9) Protoporphyrinogen IX <=> Protoporphyrin. Protoporphyrinogen IX + 3 Oxygen <=> Protoporphyrin + 3 Hydrogen peroxide (R03222, EC 1.3.3.4). Catalysed by protoporphyrinogen/coproporphyrinogen III oxidase: hemY_1 (Actkin_01729), hemY_2 (Actkin_05342).
(10) Protoporphyrin <=> Heme. Protoporphyrin + Fe2+ <=> Heme + 2 H+ (R00310, EC 4.98.1.1). Catalysed by protoporphyrin/coproporphyrin ferrochelatase: hemH (Actkin_03971).

## Riboflavin biosynthesis, plants and bacteria, GTP => riboflavin/FMN/FAD (module M00125, partly present)
(1) GTP <=> 2,5-Diamino-6-(5-phospho-D-ribosylamino)pyrimidin-4(3H)-one. GTP + 4 H2O <=> Formate + 2,5-Diamino-6-(5-phospho-D-ribosylamino)pyrimidin-4(3H)-one + 2 Orthophosphate (R00425, EC 3.5.4.25). Catalysed by 3,4-dihydroxy 2-butanone 4-phosphate synthase / GTP cyclohydrolase II: ribBA (Actkin_03908).
(2) 2,5-Diamino-6-(5-phospho-D-ribosylamino)pyrimidin-4(3H)-one <=> 5-Amino-6-(5'-phosphoribosylamino)uracil. 2,5-Diamino-6-(5-phospho-D-ribosylamino)pyrimidin-4(3H)-one + H2O <=> 5-Amino-6-(5'-phosphoribosylamino)uracil + Ammonia (R03459, EC 3.5.4.26). Catalysed by diaminohydroxyphosphoribosylaminopyrimidine deaminase / 5-amino-6-(5-phosphoribosylamino)uracil reductase: ribD_2 (Actkin_03910).
(3) 5-Amino-6-(5'-phosphoribosylamino)uracil <=> 5-Amino-6-(5'-phospho-D-ribitylamino)uracil. 5-Amino-6-(5'-phospho-D-ribitylamino)uracil + NADP+ <=> 5-Amino-6-(5'-phosphoribosylamino)uracil + NADPH + H+ (R03458, EC 1.1.1.193). Catalysed by diaminohydroxyphosphoribosylaminopyrimidine deaminase / 5-amino-6-(5-phosphoribosylamino)uracil reductase: ribD_2.
(4) 5-Amino-6-(5'-phospho-D-ribitylamino)uracil <=> 5-Amino-6-(1-D-ribitylamino)uracil. Reaction R07280. No gene is listed for this step.
(5) New starting compound: D-Ribulose 5-phosphate <=> L-3,4-Dihydroxybutan-2-one 4-phosphate. D-Ribulose 5-phosphate <=> L-3,4-Dihydroxybutan-2-one 4-phosphate + Formate (R07281, EC 4.1.99.12). Catalysed by 3,4-dihydroxy 2-butanone 4-phosphate synthase / GTP cyclohydrolase II: ribBA.
(6) 5-Amino-6-(1-D-ribitylamino)uracil + L-3,4-Dihydroxybutan-2-one 4-phosphate <=> 6,7-Dimethyl-8-(D-ribityl)lumazine. 5-Amino-6-(1-D-ribitylamino)uracil + L-3,4-Dihydroxybutan-2-one 4-phosphate <=> 6,7-Dimethyl-8-(D-ribityl)lumazine + 2 H2O + Orthophosphate (R04457, EC 2.5.1.78). Catalysed by 6,7-dimethyl-8-ribityllumazine synthase: ribH (Actkin_03907).
(7) 6,7-Dimethyl-8-(D-ribityl)lumazine <=> Riboflavin. 2 6,7-Dimethyl-8-(D-ribityl)lumazine <=> Riboflavin + 5-Amino-6-(1-D-ribitylamino)uracil (R00066, EC 2.5.1.9). Catalysed by riboflavin synthase: ribE (Actkin_03909).
(8) Riboflavin <=> FMN. ATP + Riboflavin <=> ADP + FMN (R00549, EC 2.7.1.26). Catalysed by riboflavin kinase / FMN adenylyltransferase: ribF (Actkin_04784).
(9) FMN <=> FAD. ATP + FMN <=> Diphosphate + FAD (R00161, EC 2.7.7.2). Catalysed by riboflavin kinase / FMN adenylyltransferase: ribF.

## Photorespiration (module M00532, partly present)
(1) D-Ribulose 1,5-bisphosphate <=> 2-Phosphoglycolate + 3-Phospho-D-glycerate. Reaction R03140. No gene is listed for this step.
(2) 2-Phosphoglycolate <=> Glycolate. 2-Phosphoglycolate + H2O <=> Glycolate + Orthophosphate (R01334, EC 3.1.3.18). Catalysed by phosphoglycolate phosphatase: Actkin_00493.
(3) Glycolate + Oxygen <=> Glyoxylate + Hydrogen peroxide (R00475, EC 1.1.3.15). Catalysed by glycolate dehydrogenase FAD-linked subunit: Actkin_01505, Actkin_06296.
(4) Hydrogen peroxide <=> Oxygen. 2 Hydrogen peroxide <=> Oxygen + 2 H2O (R00009, EC 1.11.1.6). Catalysed by catalase: katA (Actkin_03567).
(5) From the product of step 3: Glyoxylate + L-Glutamate <=> 2-Oxoglutarate + Glycine. Glycine + 2-Oxoglutarate <=> Glyoxylate + L-Glutamate (R00372, EC 2.6.1.44, 2.6.1.-). Catalysed by alanine-glyoxylate transaminase / serine-glyoxylate transaminase / serine-pyruvate transaminase: pucG (Actkin_01999); 2-aminoadipate transaminase: lysN_2 (Actkin_05974), lysN_4 (Actkin_06481).
  Alternative to step 5: Glyoxylate => Glycine. L-Alanine + Glyoxylate <=> Pyruvate + Glycine (R00369, EC 2.6.1.44, 2.6.1.-). Catalysed by alanine-glyoxylate transaminase / serine-glyoxylate transaminase / serine-pyruvate transaminase: pucG; 2-aminoadipate transaminase: lysN_2, lysN_4.
(6) Glycine <=> L-Serine. 5,10-Methylenetetrahydrofolate + Glycine + H2O <=> Tetrahydrofolate + L-Serine (R00945, EC 2.1.2.1). Catalysed by glycine hydroxymethyltransferase: glyA2 (Actkin_04518).
(7) L-Serine + Glyoxylate <=> Hydroxypyruvate + Glycine (R00588, EC 2.6.1.45). Catalysed by alanine-glyoxylate transaminase / serine-glyoxylate transaminase / serine-pyruvate transaminase: pucG.
(8) Hydroxypyruvate <=> D-Glycerate. D-Glycerate + NAD+ <=> Hydroxypyruvate + NADH + H+ (R01388, EC 1.1.1.26). Catalysed by glyoxylate reductase: ghrB (Actkin_01567).
(9) D-Glycerate <=> 3-Phospho-D-glycerate. Reaction R01514. No gene is listed for this step.
(10) From the product of step 7: Glycine <=> Ammonia. Glycine + Tetrahydrofolate + NAD+ <=> 5,10-Methylenetetrahydrofolate + Ammonia + CO2 + NADH + H+ (R01221, EC 1.4.1.27). Catalysed by glycine cleavage system P protein (glycine dehydrogenase): gcvP (Actkin_04044); dihydrolipoyl dehydrogenase: pdhD (Actkin_01543), lpdC (Actkin_04511); glycine cleavage system T protein (aminomethyltransferase): gcvT_2 (Actkin_04520); glycine cleavage system H protein: gcvH (Actkin_04519).

## Lysine biosynthesis, DAP aminotransferase pathway, aspartate => lysine (module M00527, partly present)
(1) L-Aspartate <=> 4-Phospho-L-aspartate. Reaction R00480 (ask), as in step 1 of module M00018.
(2) 4-Phospho-L-aspartate <=> L-Aspartate 4-semialdehyde. Reaction R02291 (asd), as in step 2 of module M00018.
(3) L-Aspartate 4-semialdehyde <=> (2S,4S)-4-Hydroxy-2,3,4,5-tetrahydrodipicolinate. L-Aspartate 4-semialdehyde + Pyruvate <=> (2S,4S)-4-Hydroxy-2,3,4,5-tetrahydrodipicolinate + H2O (R10147, EC 4.3.3.7). Catalysed by 4-hydroxy-tetrahydrodipicolinate synthase: dapA_2 (Actkin_03778), dapA_3 (Actkin_04754).
(4) (2S,4S)-4-Hydroxy-2,3,4,5-tetrahydrodipicolinate <=> 2,3,4,5-Tetrahydrodipicolinate. 2,3,4,5-Tetrahydrodipicolinate + NAD+ + H2O <=> (2S,4S)-4-Hydroxy-2,3,4,5-tetrahydrodipicolinate + NADH + H+ (R04198, EC 1.17.1.8). Catalysed by 4-hydroxy-tetrahydrodipicolinate reductase: dapB (Actkin_04778). Alternatively: 2,3,4,5-Tetrahydrodipicolinate + NADP+ + H2O <=> (2S,4S)-4-Hydroxy-2,3,4,5-tetrahydrodipicolinate + NADPH + H+ (R04199, EC 1.17.1.8). Catalysed by 4-hydroxy-tetrahydrodipicolinate reductase: dapB.
(5) 2,3,4,5-Tetrahydrodipicolinate <=> LL-2,6-Diaminoheptanedioate. Reaction R07613. No gene is listed for this step.
(6) LL-2,6-Diaminoheptanedioate <=> meso-2,6-Diaminoheptanedioate (R02735, EC 5.1.1.7). Catalysed by diaminopimelate epimerase: dapF (Actkin_01635).
(7) meso-2,6-Diaminoheptanedioate <=> L-Lysine. meso-2,6-Diaminoheptanedioate <=> L-Lysine + CO2 (R00451, EC 4.1.1.20). Catalysed by diaminopimelate decarboxylase: lysA_1 (Actkin_02619), btrK (Actkin_03245), lysA_2 (Actkin_05158).

## Menaquinone biosynthesis, chorismate (+ polyprenyl-PP) => menaquinol (module M00116, partly present)
(1) Chorismate <=> Isochorismate (R01717, EC 5.4.4.2). Catalysed by isochorismate synthase: dhbC (Actkin_00546).
(2) Isochorismate <=> 2-Succinyl-5-enolpyruvyl-6-hydroxy-3-cyclohexene-1-carboxylate. Isochorismate + 2-Oxoglutarate <=> 2-Succinyl-5-enolpyruvyl-6-hydroxy-3-cyclohexene-1-carboxylate + CO2 (R08165, EC 2.2.1.9). Catalysed by 2-succinyl-5-enolpyruvyl-6-hydroxy-3-cyclohexene-1-carboxylate synthase: menD (Actkin_06038).
(3) 2-Succinyl-5-enolpyruvyl-6-hydroxy-3-cyclohexene-1-carboxylate <=> (1R,6R)-6-Hydroxy-2-succinylcyclohexa-2,4-diene-1-carboxylate. Reaction R08166. No gene is listed for this step.
(4) (1R,6R)-6-Hydroxy-2-succinylcyclohexa-2,4-diene-1-carboxylate <=> 2-Succinylbenzoate. 2-Succinylbenzoate + H2O <=> (1R,6R)-6-Hydroxy-2-succinylcyclohexa-2,4-diene-1-carboxylate (R04031, EC 4.2.1.113). Catalysed by o-succinylbenzoate synthase: catB (Actkin_05319).
(5) 2-Succinylbenzoate <=> 2-Succinylbenzoyl-CoA. ATP + 2-Succinylbenzoate + CoA <=> AMP + Diphosphate + 2-Succinylbenzoyl-CoA (R04030, EC 6.2.1.26). Catalysed by o-succinylbenzoate---CoA ligase: menE (Actkin_06040).
(6) 2-Succinylbenzoyl-CoA <=> 1,4-Dihydroxy-2-naphthoyl-CoA. 2-Succinylbenzoyl-CoA <=> 1,4-Dihydroxy-2-naphthoyl-CoA + H2O (R07263, EC 4.1.3.36). Catalysed by naphthoate synthase: menB_2 (Actkin_06039).
(7) 1,4-Dihydroxy-2-naphthoyl-CoA <=> 1,4-Dihydroxy-2-naphthoate. Reaction R07262. No gene is listed for this step.
(8) 1,4-Dihydroxy-2-naphthoate + all-trans-Polyprenyl diphosphate <=> Demethylmenaquinol. all-trans-Polyprenyl diphosphate + 1,4-Dihydroxy-2-naphthoate <=> Demethylmenaquinol + Diphosphate + CO2 (R10757, EC 2.5.1.74). Catalysed by 1,4-dihydroxy-2-naphthoate polyprenyltransferase: menA (Actkin_06046).
(9) Demethylmenaquinol <=> Menaquinol. Demethylmenaquinol + S-Adenosyl-L-methionine <=> Menaquinol + S-Adenosyl-L-homocysteine (R09736, EC 2.1.1.163). Catalysed by demethylmenaquinone methyltransferase / 2-methoxy-6-polyprenyl-1,4-benzoquinol methylase: ubiE_4 (Actkin_06026).

## Pyocyanine biosynthesis, chorismate => pyocyanine (module M00835, partly present)
(1) Chorismate <=> 2-Amino-2-deoxyisochorismate. 2-Amino-2-deoxyisochorismate + L-Glutamate <=> Chorismate + L-Glutamine (R08956, EC 2.6.1.86). Catalysed by 2-amino-4-deoxychorismate synthase: menF (Actkin_02797).
(2) 2-Amino-2-deoxyisochorismate <=> (5S,6S)-6-Amino-5-hydroxycyclohexa-1,3-diene-1-carboxylate. 2-Amino-2-deoxyisochorismate + H2O <=> (5S,6S)-6-Amino-5-hydroxycyclohexa-1,3-diene-1-carboxylate + Pyruvate (R11463, EC 3.3.2.15). Catalysed by trans-2,3-dihydro-3-hydroxyanthranilic acid synthase: dhbB_2 (Actkin_02707), phzD (Actkin_02796).
(3) (5S,6S)-6-Amino-5-hydroxycyclohexa-1,3-diene-1-carboxylate <=> (1R,6S)-6-Amino-5-oxocyclohex-2-ene-1-carboxylate (R09707, EC 5.3.3.17). Catalysed by trans-2,3-dihydro-3-hydroxyanthranilate isomerase: phzF (Actkin_02823).
(4) (1R,6S)-6-Amino-5-oxocyclohex-2-ene-1-carboxylate <=> (1R,5aS,6R)-4a-Hydroxy-1,4,4a,5,5a,6,9,10a-octahydrophenazine-1,6-dicarboxylate. 2 (1R,6S)-6-Amino-5-oxocyclohex-2-ene-1-carboxylate <=> (1R,5aS,6R)-4a-Hydroxy-1,4,4a,5,5a,6,9,10a-octahydrophenazine-1,6-dicarboxylate + H2O (R11568). Catalysed by phenazine biosynthesis protein: phzB2 (Actkin_02822).
(5) (1R,5aS,6R)-4a-Hydroxy-1,4,4a,5,5a,6,9,10a-octahydrophenazine-1,6-dicarboxylate <=> (1R,6R)-1,4,5,5a,6,9-Hexahydrophenazine-1,6-dicarboxylate. (1R,5aS,6R)-4a-Hydroxy-1,4,4a,5,5a,6,9,10a-octahydrophenazine-1,6-dicarboxylate <=> (1R,6R)-1,4,5,5a,6,9-Hexahydrophenazine-1,6-dicarboxylate + H2O (R11569). Catalysed by phenazine biosynthesis protein: phzB2.
(6) (1R,6R)-1,4,5,5a,6,9-Hexahydrophenazine-1,6-dicarboxylate => (1R,10aS)-1,4,10,10a-Tetrahydrophenazine-1-carboxylate. (1R,6R)-1,4,5,5a,6,9-Hexahydrophenazine-1,6-dicarboxylate + Oxygen <=> (1R,10aS)-1,4,10,10a-Tetrahydrophenazine-1-carboxylate + Hydrogen peroxide + CO2 (R11570). Non-enzymatic.
(7) (1R,10aS)-1,4,10,10a-Tetrahydrophenazine-1-carboxylate <=> (10aS)-10,10a-Dihydrophenazine-1-carboxylate. (1R,10aS)-1,4,10,10a-Tetrahydrophenazine-1-carboxylate + Oxygen <=> (10aS)-10,10a-Dihydrophenazine-1-carboxylate + Hydrogen peroxide (R11491, EC 1.10.3.16). Catalysed by dihydrophenazinedicarboxylate synthase: phzG (Actkin_02824).
(8) (10aS)-10,10a-Dihydrophenazine-1-carboxylate <=> 5,10-Dihydrophenazine-1-carboxylate (R11576). Non-enzymatic.
(9) 5,10-Dihydrophenazine-1-carboxylate => Phenazine-1-carboxylate. 5,10-Dihydrophenazine-1-carboxylate + Oxygen <=> Phenazine-1-carboxylate + Hydrogen peroxide (R11577). Non-enzymatic.
(10) Phenazine-1-carboxylate <=> 5-Methylphenazine-1-carboxylate. S-Adenosyl-L-methionine + Phenazine-1-carboxylate + H+ <=> S-Adenosyl-L-homocysteine + 5-Methylphenazine-1-carboxylate (R11533, EC 2.1.1.327). Catalysed by phenazine-1-carboxylate N-methyltransferase: tcmN_2 (Actkin_02821).
(11) 5-Methylphenazine-1-carboxylate <=> Pyocyanine. Reaction R11346. No gene is listed for this step.

## Shikimate pathway, phosphoenolpyruvate + erythrose-4P => chorismate (module M00022, partly present)
(1) Phosphoenolpyruvate + D-Erythrose 4-phosphate <=> 2-Dehydro-3-deoxy-D-arabino-heptonate 7-phosphate. Phosphoenolpyruvate + D-Erythrose 4-phosphate + H2O <=> 2-Dehydro-3-deoxy-D-arabino-heptonate 7-phosphate + Orthophosphate (R01826, EC 2.5.1.54). Catalysed by 3-deoxy-7-phosphoheptulonate synthase: aroG (Actkin_01599); 3-deoxy-7-phosphoheptulonate synthase: aroF (Actkin_01272).
(2) 2-Dehydro-3-deoxy-D-arabino-heptonate 7-phosphate <=> 3-Dehydroquinate. 2-Dehydro-3-deoxy-D-arabino-heptonate 7-phosphate <=> 3-Dehydroquinate + Orthophosphate (R03083, EC 4.2.3.4). Catalysed by 3-dehydroquinate synthase: aroB (Actkin_02013).
(3) 3-Dehydroquinate <=> 3-Dehydroshikimate. 3-Dehydroquinate <=> 3-Dehydroshikimate + H2O (R03084, EC 4.2.1.10). Catalysed by 3-dehydroquinate dehydratase II: aroQ (Actkin_02014).
